Glutathione Metabolism (SMP0435536)

Organism: Methylococcus capsulatus
Category: Metabolite Pathway / Metabolic
Propagated by homology from SMP0000853

Summary:
The biosynthesis of glutathione starts with the introduction of L-glutamic acid through either a glutamate:sodium symporter, glutamate / aspartate : H+ symporter GltP or a glutamate / aspartate ABC transporter. Once in the cytoplasm, L-glutamice acid reacts with L-cysteine through an ATP glutamate-cysteine ligase resulting in gamma-glutamylcysteine. This compound reacts which Glycine through an ATP driven glutathione synthetase thus catabolizing Glutathione. This compound is metabolized through a spontaneous reaction with an oxidized glutaredoxin resulting in a reduced glutaredoxin and an oxidized glutathione. This compound is reduced by a NADPH glutathione reductase resulting in a glutathione. Glutathione can then be degraded into various different glutathione containing compounds by reacting with a napthalene or Bromobenzene-2,3-oxide through a glutathione S-transferase.